One subsystem of iCN718 strain model 470.3348, a genome-scale metabolic model of Acinetobacter baumannii strain 470.3348: 11 reactions and 17 genes.

1. Citrate synthase, EC 2.3.3.1, 2.3.3.16, 2.3.3.3
   Acetyl-CoA + H2O + Oxaloacetate → Citrate + CoA + H+  (cytosol)
   Genes: ABAYE0773

2. Aconitate hydratase, EC 4.2.1.3
   Citrate ⇌ Isocitrate  (cytosol)
   Genes: ABAYE1432 or ABAYE3228 or ABAYE3791

3. Isocitrate dehydrogenase (NADP), EC 1.1.1.42
   Isocitrate + NADP+ → 2-Oxoglutarate + CO2 + NADPH  (cytosol)
   Genes: ABAYE0980 or ABAYE0982

4. Oxoglutarate dehydrogenase (lipoamide), EC 1.2.4.2
   2-Oxoglutarate + H+ + Lipoamide C8H15NOS2 → CO2 + S Succinyldihydrolipoamide C12H20NO4S2  (cytosol)
   Genes: ABAYE0780

5. Oxoglutarate dehydrogenase (dihydrolipoamide S-succinyltransferase), EC 2.3.1.61
   CoA + S Succinyldihydrolipoamide C12H20NO4S2 → Dihydrolipoamide C8H17NOS2 + Succinyl-CoA  (cytosol)
   Genes: ABAYE0781

6. Succinyl-CoA synthetase (ADP-forming), EC 6.2.1.5
   ATP C10H12N5O13P3 + CoA + Succinate ⇌ ADP C10H12N5O10P2 + Phosphate + Succinyl-CoA  (cytosol)
   Genes: ABAYE0783 and ABAYE0784

7. Succinate dehydrogenase, EC 1.3.5.1
   FAD + Succinate → FADH2 + Fumarate  (cytosol)
   Genes: ABAYE0774 and ABAYE0775 and ABAYE0776 and sdhB

8. Fumarate reductase
   Fumarate + Menaquinol 8 → Menaquinone 8 + Succinate  (cytosol)
   Genes: ABAYE0774 and ABAYE0775 and ABAYE0776 and sdhB

9. Fumarate reductase, EC 1.3.99.1
   2-Demethylmenaquinol 8 + Fumarate → 2-Demethylmenaquinone 8 + Succinate  (cytosol)
   Genes: ABAYE0774 and ABAYE0775 and ABAYE0776 and sdhB

10. Fumarase, EC 4.2.1.2
   Fumarate + H2O ⇌ L-Malate  (cytosol)
   Genes: ABAYE1563 or ABAYE3284

11. Malate dehydrogenase, EC 1.1.1.299, 1.1.1.37
   L-Malate + NAD+ ⇌ H+ + NADH + Oxaloacetate  (cytosol)
   Genes: ABAYE0465

Genes: ABAYE0773, ABAYE1432, ABAYE3228, ABAYE3791, ABAYE0980, ABAYE0982, ABAYE0780, ABAYE0781, ABAYE0783, ABAYE0784, ABAYE0774, ABAYE0775, ABAYE0776, sdhB, ABAYE1563, ABAYE3284, ABAYE0465

Subsystem: TCA cycle